One subsystem of Path2Models BMID000000141334, a genome-scale metabolic model of Fusobacterium nucleatum subsp. nucleatum (strain ATCC 25586 / CIP 101130 / JCM 8532 / LMG 13131): 2 reactions and 2 genes.
The model assigns no subsystems; reactions are grouped by the KEGG pathway of their KEGG reaction, so a group may be only a fragment of its pathway. Arrows are two-way because the pipeline did not curate directions.

1. Pyridoxal 5-phosphate synthase, EC 4.3.3.6
   H(+) + pyridoxal 5'-phosphate + 3 H2O + L-glutamate + phosphate <-> D-ribulose 5-phosphate(2-) + L-glutamine zwitterion + D-glyceraldehyde 3-phosphate  (intracellular)
   Genes: FN1463

2. NAD-dependent threonine 4-phosphate dehydrogenase, EC 1.1.1.262
   2 H(+) + NADH(2-) + (2S)-2-amino-3-oxo-4-(phosphonatooxy)butanoate <-> 4-(phosphonooxy)-L-threonine + NAD(+)  (intracellular)
   Genes: FN0226

Subsystem: Vitamin B6 metabolism